One subsystem of AGORA2 Clostridioides difficile 70 100 2010, a genome-scale metabolic model of Clostridioides difficile 70 100 2010, version 2.01: 3 reactions and 6 genes.

reaction | equation | compartment | EC | gene rule | PMID
geranyl-diphosphate diphosphate-lyase [(3R)-linalool-forming] | Geranyl diphosphate + H2O <=> (3R)-Linalool + Diphosphate | cytosol | - | KNZ77_RS05625 [WP_003438060.1] or HMPREF9945_RS07375 | -
geranial:NAD+ oxidoreductase | H2O + NAD+ + trans-Citral <=> Geranic acid + 2 H+ + NADH | cytosol | - | HMPREF9945_RS05605 or WP_003438805.1 | -
3-hydroxy-3-(4-methylpent-3-en-1-yl)glutaryl-CoA acetate-lyase | 3-Hydroxy-3-(4-methylpent-3-en-1-yl)glutaryl-CoA <=> 7-Methyl-3-oxo-6-octenoyl-CoA + Acetate | cytosol | - | KNZ77_RS10975 [WP_009890428.1] or HMPREF9945_RS17515 | -

Subsystem: Geraniol degradation